One subsystem of 38323.36 (emmamglass/PATHGENN), a genome-scale metabolic model of Bartonella henselae: 10 reactions and 11 genes.
The model file names no subsystems; reactions are grouped by the subsystem or pathway that their identifiers have in BiGG, VMH, KEGG or MetaCyc, so a group may be only a fragment of its pathway.
Gene identifiers with a prefix, such as bhe:BH06330, appear to be sequence matches in KEGG and can belong to other species.

1. Udp-2,3-Bis(3-Hydroxytetradecanoyl)Glucosamine:2,3-Bis-(3-Hydroxytetradecanoyl)-Alpha-D-Glucosaminyl-1-Phosphate 2,3-Bis(3-Hydroxytetradecanoyl)-Glucosaminyltransferase, EC 2.4.1.182
   UDP-2,3-bis(3-hydroxytetradecanoyl)glucosamine + Lipid X ⇌ Lipid A disaccharide + UDP  (cytosol)
   Genes: bhe:BH06330 or hmc:HYPMC_2860

2. Lipid-A 4'-Kinase, EC 2.7.1.130
   ATP + Lipid A disaccharide ⇌ Lipid IV(A) + ADP + H+  (cytosol)
   Genes: bhe:BH02670 or vei:Veis_4893

3. Cmp-3-Deoxy-D-Manno-Oct-2-Ulosonate:Lipid Iva 3-Deoxy-D-Manno-Oct-2-Ulosonate Transferase, EC 2.4.99.12
   CMP-KDO + Lipid IV(A) ⇌ KDO-lipid IV(A) + CMP + H+  (cytosol)
   Genes: bhe:BH02660

4. Cmp-3-Deoxy-D-Manno-Oct-2-Ulosonate:(Kdo)-Lipid Iva 3-Deoxy-D-Manno-Oct-2-Ulosonate Transferase, EC 2.4.99.13
   CMP-KDO + KDO-lipid IV(A) ⇌ kdo2-lipid iva + CMP + H+  (cytosol)
   Genes: bhe:BH02660

5. LAUROYLACYLTRAN-RXN, EC 2.3.1.-, 2.3.1.241
   kdo2-lipid iva + Dodecanoyl-ACP ⇌ Lauroyl-KDO2-lipid IV(A) + ACP  (cytosol)
   Genes: bhn:PRJBM_00731

6. (R)-3-Hydroxytetradecanoly-[Acyl-Carrier-Protein]:Udp-N-Acetyl-Glucosamine 3-O-(3-Hydroxytetradecanoyl)Transferase, EC 2.3.1.129
   HMA + UDP-N-acetylglucosamine + H+ ⇌ UDP-3-O-(beta-hydroxymyristoyl)-N-acetylglucosamine + ACP  (cytosol)
   Genes: bhe:BH06310

7. LpxC deacetylase, EC 3.5.1.108
   UDP-3-O-(beta-hydroxymyristoyl)-N-acetylglucosamine + H2O ⇌ Acetate + UDP-3-O-(beta-hydroxymyristoyl)-D-glucosamine  (cytosol)
   Genes: bhe:BH11170

8. (3R)-3-Hydroxymyristoyl-[Acyl-Carrier Protein]:Udp-3-O-[(3R)-3-Hydroxymyristoyl]-Alpha-D-Glucosamine N-Acetyltransferase, EC 2.3.1.191
   UDP-2,3-bis(3-hydroxytetradecanoyl)glucosamine + ACP ⇌ UDP-3-O-(beta-hydroxymyristoyl)-D-glucosamine + HMA  (cytosol)
   Genes: bhe:BH06290

9. 2-Dehydro-3-deoxy-D-octonate-8-phosphate, EC 2.5.1.55, 4.1.2.16
   H2O + Phosphoenolpyruvate + D-Arabinose5-phosphate → 3-Deoxy-D-manno-octulosonate8-phosphate + Phosphate  (cytosol)
   Genes: bhe:BH05710

10. CTP:3-deoxy-D-manno-octulosonate cytidylyltransferase, EC 2.7.7.38
   KDO + CTP → CMP-KDO + PPi + H+  (cytosol)
   Genes: bhe:BH02360

Genes: bhe:BH11170, bhe:BH06330, hmc:HYPMC_2860, bhe:BH02670, vei:Veis_4893, bhe:BH06310, bhn:PRJBM_00731, bhe:BH05710, bhe:BH06290, bhe:BH02660, bhe:BH02360

Subsystem: Lipopolysaccharide biosynthesis